EMBL GEMs Scardovia inopinata JCM 12537: Transport
Organism: Scardovia inopinata JCM 12537
74 reactions and 50 genes.
The model file names no subsystems; reactions are grouped by the subsystem or pathway that their identifiers have in BiGG, VMH, KEGG or MetaCyc, so a group may be only a fragment of its pathway.

1. 2 Phosphoglycolate transport inout via proton symport (2PGLYCt6)
   H+ [extracellular space] + 2-Phosphoglycolate [extracellular space] <=> 2-Phosphoglycolate [cytosol] + H+ [cytosol]

2. L arabinitol transport via passive diffusion (ABTt_1)
   L Arabinitol [extracellular space] <=> L Arabinitol [cytosol]

3. 4 aminobenzoate extracellular to cytosol (ABZtex)
   4-Aminobenzoate [extracellular space] <=> 4-Aminobenzoate [cytosol]

4. Acetoin transport via ABC system (ACTNabc)
   ATP [cytosol] + H2O [cytosol] + R Acetoin [extracellular space] => ADP [cytosol] + H+ [cytosol] + Phosphate [cytosol] + R Acetoin [cytosol]

5. Adenosine transport in via proton symport (ADNt2)
   Adenosine [extracellular space] + H+ [extracellular space] => Adenosine [cytosol] + H+ [cytosol]
   Genes: WP_040590388.1

6. Agmatine/putrescine antiporter (periplasm) (AGMPTRCtpp)
   Putrescine [cytosol] + Agmatine [periplasm] <=> Agmatine [cytosol] + Putrescine [periplasm]
   Genes: WP_040590378.1

7. L-arabinose transport via ABC system (ARBabc), EC 3.6.3.17
   ATP [cytosol] + H2O [cytosol] + L-Arabinose [extracellular space] => ADP [cytosol] + L-Arabinose [cytosol] + H+ [cytosol] + Phosphate [cytosol]
   Genes: WP_006292706.1 and WP_006292885.1 and WP_006293605.1

8. Calcium efflux  via ABC system (CA2abc1), EC 3.6.3, 3.6.3.8
   ATP [cytosol] + Calcium [cytosol] + H2O [cytosol] => ADP [cytosol] + H+ [cytosol] + Phosphate [cytosol] + Calcium [extracellular space]
   Genes: WP_006292459.1

9. Choline transport via ABC system (CHLabc)
   ATP [cytosol] + H2O [cytosol] + Choline [extracellular space] => ADP [cytosol] + Choline [cytosol] + H+ [cytosol] + Phosphate [cytosol]
   Genes: WP_006292660.1 and WP_006292661.1

10. CMP transport inout via proton symport (CMPt6)
   CMP [extracellular space] + H+ [extracellular space] <=> CMP [cytosol] + H+ [cytosol]

11. Cobalt transport via ABC system (COabc)
   ATP [cytosol] + H2O [cytosol] + Co2+ [extracellular space] => ADP [cytosol] + Co2+ [cytosol] + H+ [cytosol] + Phosphate [cytosol]
   Genes: WP_006293527.1 and WP_040590533.1

12. COAt
   Coenzyme A [extracellular space] <=> Coenzyme A [cytosol]

13. L-carnitine transport via ABC system (CRNabc)
   ATP [cytosol] + H2O [cytosol] + L-Carnitine [extracellular space] => ADP [cytosol] + L-Carnitine [cytosol] + H+ [cytosol] + Phosphate [cytosol]
   Genes: WP_006292660.1 and WP_006292661.1

14. Cytosine transport in via proton symport (CSNt2)
   Cytosine [extracellular space] + H+ [extracellular space] => Cytosine [cytosol] + H+ [cytosol]
   Genes: WP_040590388.1

15. Diacetyl transport out via proton antiport (DACTt3)
   H+ [extracellular space] + Diacetyl [cytosol] => H+ [cytosol] + Diacetyl [extracellular space]

16. D-alanine transport via proton symport (DALAt2r)
   D-Alanine [extracellular space] + H+ [extracellular space] <=> D-Alanine [cytosol] + H+ [cytosol]
   Genes: WP_006292497.1

17. Dextrin transport in via proton symport (DEXTRINt2)
   H+ [extracellular space] + Dextrin [extracellular space] => H+ [cytosol] + Dextrin [cytosol]

18. Dihydroxyacetone transport via facilitated diffusion (DHAt)
   Dihydroxyacetone [extracellular space] <=> Dihydroxyacetone [cytosol]

19. Dipeptide transport via ABC system  cgly (DIPEPabc15)
   ATP [cytosol] + H2O [cytosol] + Cys-Gly [extracellular space] => ADP [cytosol] + Cys-Gly [cytosol] + H+ [cytosol] + Phosphate [cytosol]
   Genes: WP_006293268.1 and WP_006293271.1 and WP_006293272.1 and WP_006293286.1

20. D-serine transport via proton symport (DSERt2)
   H+ [extracellular space] + D-Serine [extracellular space] <=> H+ [cytosol] + D-Serine [cytosol]
   Genes: WP_006292497.1

21. Iron (II) transport via ABC system (FE2abc)
   ATP [cytosol] + H2O [cytosol] + Fe2+ [extracellular space] => ADP [cytosol] + Fe2+ [cytosol] + H+ [cytosol] + Phosphate [cytosol]
   Genes: WP_040591304.1 or (WP_053068000.1 and WP_081442788.1)

22. Iron (III) transport via ABC system (FE3abc), EC 3.6.3.30
   ATP [cytosol] + H2O [cytosol] + Fe3+ [extracellular space] => ADP [cytosol] + Fe3+ [cytosol] + H+ [cytosol] + Phosphate [cytosol]
   Genes: WP_053068000.1 and WP_081442788.1

23. Folate transport via proton simport (FOLt)
   H+ [extracellular space] + Folate [extracellular space] <=> H+ [cytosol] + Folate [cytosol]

24. D-fructose transport in via proton symport (periplasm) (FRUt3)
   D-Fructose [periplasm] + H+ [periplasm] => D-Fructose [cytosol] + H+ [cytosol]

25. D-glucose transport via ABC system (GLCabc), EC 3.6.3.17
   ATP [cytosol] + H2O [cytosol] + D-Glucose [extracellular space] => ADP [cytosol] + D-Glucose [cytosol] + H+ [cytosol] + Phosphate [cytosol]
   Genes: WP_006292455.1 and WP_006292707.1 and WP_006293568.1

26. D-gluconate transport via proton symport, reversible (GLCNt2r)
   D-Gluconate [extracellular space] + H+ [extracellular space] <=> D-Gluconate [cytosol] + H+ [cytosol]
   Genes: WP_006292557.1

27. D-glucuronate transport via proton symport, reversible (GLCURt2r)
   D-Glucuronate [extracellular space] + H+ [extracellular space] <=> D-Glucuronate [cytosol] + H+ [cytosol]

28. L-glutamate transport via ABC system (GLUabc), EC 3.6.3.21
   ATP [cytosol] + H2O [cytosol] + L-Glutamate [extracellular space] => ADP [cytosol] + L-Glutamate [cytosol] + H+ [cytosol] + Phosphate [cytosol]
   Genes: WP_006293301.1 and WP_006293304.1

29. Glucan transport via ATP transporter (GLUCAN2abc)
   ATP [cytosol] + H2O [cytosol] + Beta-1,3/1,4-glucan (Barley, n=6, Glc beta1->3,4 Glc) [extracellular space] => ADP [cytosol] + H+ [cytosol] + Phosphate [cytosol] + Beta-1,3/1,4-glucan (Barley, n=6, Glc beta1->3,4 Glc) [cytosol]

30. Glucan transport via ATP transporter (GLUCANabc)
   ATP [cytosol] + H2O [cytosol] + Beta-1,3/1,4-glucan (Barley, n=4, Glc beta1->3,4 Glc) [extracellular space] => ADP [cytosol] + H+ [cytosol] + Phosphate [cytosol] + Beta-1,3/1,4-glucan (Barley, n=4, Glc beta1->3,4 Glc) [cytosol]

31. Na+/glutamate symport (GLUt4)
   L-Glutamate [extracellular space] + Sodium [extracellular space] => L-Glutamate [cytosol] + Sodium [cytosol]
   Genes: WP_006293376.1

32. Glycine betaine transport via ABC system (GLYBabc)
   ATP [cytosol] + H2O [cytosol] + Glycine betaine [extracellular space] => ADP [cytosol] + Glycine betaine [cytosol] + H+ [cytosol] + Phosphate [cytosol]
   Genes: WP_006292660.1 and WP_006292661.1

33. Glycine betaine transport via proton symport, reversible (GLYBt2r)
   Glycine betaine [extracellular space] + H+ [extracellular space] <=> Glycine betaine [cytosol] + H+ [cytosol]

34. Sn-Glycerol 3-phosphate transport via ABC system (GLYC3Pabc), EC 3.6.3.20
   ATP [cytosol] + H2O [cytosol] + Glycerol 3-phosphate [extracellular space] => ADP [cytosol] + Glycerol 3-phosphate [cytosol] + H+ [cytosol] + Phosphate [cytosol]
   Genes: WP_006292487.1 and WP_006292819.1 and WP_040590512.1

35. GMP transport inout via proton symport (GMPt6)
   GMP [extracellular space] + H+ [extracellular space] <=> GMP [cytosol] + H+ [cytosol]

36. Hexadecanoate transport via proton symport (HDCAt2pp)
   H+ [periplasm] + Hexadecanoate (n-C16:0) [periplasm] => H+ [cytosol] + Hexadecanoate (n-C16:0) [cytosol]
   Genes: WP_006292857.1

37. L histidine reversible transport via proton symport (HISt2r)
   H+ [extracellular space] + L-Histidine [extracellular space] <=> H+ [cytosol] + L-Histidine [cytosol]
   Genes: WP_040590378.1

38. L isoleucine reversible transport via proton symport (ILEt2r)
   H+ [extracellular space] + L-Isoleucine [extracellular space] <=> H+ [cytosol] + L-Isoleucine [cytosol]

39. Inosine transport in via proton symport (INSt2)
   H+ [extracellular space] + Inosine [extracellular space] => H+ [cytosol] + Inosine [cytosol]
   Genes: WP_040590388.1

40. Inositol transport in via proton symport (INSTt2)
   H+ [extracellular space] + Myo-Inositol [extracellular space] <=> H+ [cytosol] + Myo-Inositol [cytosol]

41. Potassium transport via uniport (facilitated diffusion) (Kt1)
   Potassium [extracellular space] => Potassium [cytosol]
   Genes: WP_040591046.1

42. L leucine reversible transport via proton symport (LEUt2r)
   H+ [extracellular space] + L-Leucine [extracellular space] <=> H+ [cytosol] + L-Leucine [cytosol]

43. Laminoribiose transport via ABC-transporter (LMN2abc)
   ATP [cytosol] + H2O [cytosol] + Laminaribiose [extracellular space] => ADP [cytosol] + H+ [cytosol] + Phosphate [cytosol] + Laminaribiose [cytosol]

44. Maltose transport via ABC system (MALTabc), EC 3.6.3.19
   ATP [cytosol] + H2O [cytosol] + Maltose [extracellular space] => ADP [cytosol] + H+ [cytosol] + Maltose [cytosol] + Phosphate [cytosol]
   Genes: (WP_006292455.1 and WP_006292707.1 and WP_006293568.1) or (WP_006292488.1 and WP_006293510.1 and WP_040591285.1)

45. MALTHPabc
   ATP [cytosol] + H2O [cytosol] + Maltoheptaose [extracellular space] => ADP [cytosol] + H+ [cytosol] + Maltoheptaose [cytosol] + Phosphate [cytosol]
   Genes: WP_006292455.1 and WP_006292707.1 and WP_006293568.1

46. L-methionine transport via ABC system (METabc)
   ATP [cytosol] + H2O [cytosol] + L-Methionine [extracellular space] => ADP [cytosol] + H+ [cytosol] + L-Methionine [cytosol] + Phosphate [cytosol]
   Genes: WP_006292730.1 and WP_006292732.1 and WP_006292733.1

47. Magnesium transport via ABC system (MG2abc), EC 3.6.3.2
   ATP [cytosol] + H2O [cytosol] + Magnesium [extracellular space] => ADP [cytosol] + H+ [cytosol] + Magnesium [cytosol] + Phosphate [cytosol]
   Genes: WP_040591349.1

48. Manganese transport in via proton symport (MNt2)
   H+ [extracellular space] + Mn2+ [extracellular space] => H+ [cytosol] + Mn2+ [cytosol]

49. Sodium proton antiporter (H:NA is 2) (NAt3_2)
   Sodium [cytosol] + 2 H+ [extracellular space] => 2 H+ [cytosol] + Sodium [extracellular space]
   Genes: WP_006293099.1 or WP_006293848.1

50. O-antigen unit (O5) translocase (OAO5t3pp)
   H+ [periplasm] + Undecaprenyl diphosphate galactose-rhamnose-mannose-abequose-acetyl [cytosol] => H+ [cytosol] + Undecaprenyl diphosphate galactose-rhamnose-mannose-abequose-acetyl [periplasm]

51. O-antigen unit (O5) translocase (OAO5t3ex)
   Undecaprenyl diphosphate galactose-rhamnose-mannose-abequose-acetyl [periplasm] => Undecaprenyl diphosphate galactose-rhamnose-mannose-abequose-acetyl [extracellular space]

52. L phenylalanine reversible transport via proton symport (PHEt2r)
   H+ [extracellular space] + L-Phenylalanine [extracellular space] <=> H+ [cytosol] + L-Phenylalanine [cytosol]
   Genes: WP_040590378.1

53. Phosphate transport via ABC system (PIabc), EC 3.6.3.27
   ATP [cytosol] + H2O [cytosol] + Phosphate [extracellular space] => ADP [cytosol] + H+ [cytosol] + 2 Phosphate [cytosol]
   Genes: WP_006293670.1

54. Phosphate transport in/out via three Na+ symporter (PIt7)
   3 Sodium [extracellular space] + Phosphate [extracellular space] => 3 Sodium [cytosol] + Phosphate [cytosol]

55. L-proline transport via ABC system (PROabc)
   ATP [cytosol] + H2O [cytosol] + L-Proline [extracellular space] => ADP [cytosol] + H+ [cytosol] + Phosphate [cytosol] + L-Proline [cytosol]
   Genes: WP_006292660.1 and WP_006292661.1

56. O Phospho L serine transport in via proton symport (PSER_Lt6)
   H+ [extracellular space] + O-Phospho-L-serine [extracellular space] <=> H+ [cytosol] + O-Phospho-L-serine [cytosol]

57. Raffinose transport in via proton symport (RAFFINt2)
   H+ [extracellular space] + Raffinose [extracellular space] => H+ [cytosol] + Raffinose [cytosol]

58. Riboflavin transport in via proton symport (RIBFLVt2)
   H+ [extracellular space] + Riboflavin [extracellular space] => H+ [cytosol] + Riboflavin [cytosol]
   Genes: WP_006292940.1

59. L serine reversible transport via proton symport (SERt2r)
   H+ [extracellular space] + L-Serine [extracellular space] <=> H+ [cytosol] + L-Serine [cytosol]
   Genes: WP_006292497.1

60. Sucrose transport via PEP:Pyr PTS (SUCpts)
   Phosphoenolpyruvate [cytosol] + Sucrose [extracellular space] => Pyruvate [cytosol] + Sucrose 6-phosphate [cytosol]

61. Tartrate/succinate antiporter (TARTRt7)
   Succinate [cytosol] + L-tartrate [extracellular space] <=> L-tartrate [cytosol] + Succinate [extracellular space]

62. Trehalose  transport via ABC system (TREabc)
   ATP [cytosol] + H2O [cytosol] + Trehalose [extracellular space] => ADP [cytosol] + H+ [cytosol] + Phosphate [cytosol] + Trehalose [cytosol]
   Genes: WP_006292455.1 and WP_006292707.1 and WP_006293568.1

63. Trehalose transport via PEP:Pyr PTS (TREpts), EC 2.7.1.69
   Phosphoenolpyruvate [cytosol] + Trehalose [extracellular space] => Pyruvate [cytosol] + Alpha,alpha'-Trehalose 6-phosphate [cytosol]

64. L tryptophan reversible transport via proton symport (TRPt2r)
   H+ [extracellular space] + L-Tryptophan [extracellular space] <=> H+ [cytosol] + L-Tryptophan [cytosol]
   Genes: WP_040590378.1

65. L tyrosine reversible transport via proton symport (TYRt2r)
   H+ [extracellular space] + L-Tyrosine [extracellular space] <=> H+ [cytosol] + L-Tyrosine [cytosol]
   Genes: WP_040590378.1

66. Uracil transport in via proton symport (URAt2)
   H+ [extracellular space] + Uracil [extracellular space] => H+ [cytosol] + Uracil [cytosol]
   Genes: WP_006293074.1

67. L valine reversible transport via proton symport (VALt2r)
   H+ [extracellular space] + L-Valine [extracellular space] <=> H+ [cytosol] + L-Valine [cytosol]

68. Xanthine transport in via proton symport (XANt2)
   H+ [extracellular space] + Xanthine [extracellular space] => H+ [cytosol] + Xanthine [cytosol]
   Genes: WP_006293035.1

69. Xylotriose ABC transport (XYL3abc)
   ATP [cytosol] + H2O [cytosol] + Xylotriose [extracellular space] => ADP [cytosol] + H+ [cytosol] + Phosphate [cytosol] + Xylotriose [cytosol]

70. D-xylose transport via ABC system (XYLabc)
   ATP [cytosol] + H2O [cytosol] + D-Xylose [extracellular space] => ADP [cytosol] + H+ [cytosol] + Phosphate [cytosol] + D-Xylose [cytosol]
   Genes: (WP_006292455.1 and WP_006292707.1 and WP_006293568.1) or (WP_006293321.1 and WP_006293322.1 and WP_006293323.1)

71. Oligo-xylan ABC transport (XYLANabc)
   ATP [cytosol] + H2O [cytosol] + Xylan (4 backbone units, 1 glcur side chain) [extracellular space] => ADP [cytosol] + H+ [cytosol] + Phosphate [cytosol] + Xylan (4 backbone units, 1 glcur side chain) [cytosol]

72. Xylobiose ABC transport (XYLBabc)
   ATP [cytosol] + H2O [cytosol] + Xylobiose [extracellular space] => ADP [cytosol] + H+ [cytosol] + Phosphate [cytosol] + Xylobiose [cytosol]

73. D-ribose transport via ABC system (RIBabc), EC 3.6.3.17
   ATP [cytosol] + H2O [cytosol] + D-Ribose [extracellular space] => ADP [cytosol] + H+ [cytosol] + Phosphate [cytosol] + D-Ribose [cytosol]
   Genes: (WP_006292455.1 and WP_006292707.1 and WP_006293568.1) or (WP_006293700.1 and WP_006293701.1 and WP_040591318.1 and WP_081442850.1)

74. D ribose transport out via ABC system (RIBabc1)
   ATP [cytosol] + H2O [cytosol] + D-Ribose [cytosol] => ADP [cytosol] + H+ [cytosol] + Phosphate [cytosol] + D-Ribose [extracellular space]
   Genes: WP_006293700.1 and WP_006293701.1 and WP_040591318.1 and WP_081442850.1

Genes: WP_040590388.1, WP_040590378.1, WP_006292706.1, WP_006292885.1, WP_006293605.1, WP_006292459.1, WP_006292660.1, WP_006292661.1, WP_006293527.1, WP_040590533.1, WP_006292497.1, WP_006293268.1, WP_006293271.1, WP_006293272.1, WP_006293286.1, WP_040591304.1, WP_053068000.1, WP_081442788.1, WP_006292455.1, WP_006292707.1, WP_006293568.1, WP_006292557.1, WP_006293301.1, WP_006293304.1, WP_006293376.1, WP_006292487.1, WP_006292819.1, WP_040590512.1, WP_006292857.1, WP_040591046.1, WP_006292488.1, WP_006293510.1, WP_040591285.1, WP_006292730.1, WP_006292732.1, WP_006292733.1, WP_040591349.1, WP_006293099.1, WP_006293848.1, WP_006293670.1, WP_006293700.1, WP_006293701.1, WP_040591318.1, WP_081442850.1, WP_006292940.1, WP_006293074.1, WP_006293035.1, WP_006293321.1, WP_006293322.1, WP_006293323.1